KBase model GCF_001553605.1: Vitamin B6 metabolism
Organism: Desulfovibrio fairfieldensis
3 reactions and 6 genes.
The model file names no subsystems; reactions are grouped by the subsystem or pathway that their identifiers have in BiGG, VMH, KEGG or MetaCyc, so a group may be only a fragment of its pathway.

1. D-erythrose 4-phosphate:NAD+ oxidoreductase (rxn01331_c0), EC 1.2.1.72
   H2O + NAD + D-Erythrose4-phosphate → NADH + 2 H+ + 4-Phosphoerythronate  (cytosol)
   Genes: AXF13_RS14950 and AXF13_RS14405
   KEGG R01825

2. O-Phospho-4-hydroxy-L-threonine phospho-lyase (adding water) (rxn03446_c0), EC 4.2.3.1
   H2O + 4-(Phosphonooxy)-threonine → Phosphate + 4-Hydroxy-L-threonine  (cytosol)
   Genes: AXF13_RS13130
   KEGG R05086

3. Pyridoxal 5-phosphate synthase (rxn05144_c0)
   L-Glutamine + Glyceraldehyde3-phosphate + D-Ribulose5-phosphate → 3 H2O + Phosphate + Pyridoxal phosphate + L-Glutamate + H+  (cytosol)
   Genes: AXF13_RS01610 or (AXF13_RS09700 and AXF13_RS01615)

Genes: AXF13_RS14950, AXF13_RS14405, AXF13_RS13130, AXF13_RS01610, AXF13_RS09700, AXF13_RS01615